A KEGG organism pathway
Organism: Escherichia coli O26:H11 11368 (EHEC) (Prokaryotes > Bacteria > Enterobacteria > Escherichia)
Projected from a reference pathway through KEGG orthologs, so not all of it need apply to this organism.

Reactions:
Propenoyl-CoA <=> 3-Hydroxypropionyl-CoA. 3-Hydroxypropionyl-CoA <=> Propenoyl-CoA + H2O (R03045, EC 4.2.1.17). Catalysed by enoyl-CoA hydratase: paaF (ECO26_1997); 3-hydroxyacyl-CoA dehydrogenase / enoyl-CoA hydratase / 3-hydroxybutyryl-CoA epimerase: yfcX (ECO26_3328); 3-hydroxyacyl-CoA dehydrogenase / enoyl-CoA hydratase / 3-hydroxybutyryl-CoA epimerase / enoyl-CoA isomerase: fadB (ECO26_4741).
beta-Alanine <=> 3-Oxopropanoate. beta-Alanine + 2-Oxoglutarate <=> 3-Oxopropanoate + L-Glutamate (R00908, EC 2.6.1.19). Catalysed by 4-aminobutyrate aminotransferase: puuE (ECO26_1869); 4-aminobutyrate aminotransferase / (S)-3-amino-2-methylpropionate transaminase / 5-aminovalerate transaminase: gabT (ECO26_3731).
beta-Alanine => Pantothenate. ATP + (R)-Pantoate + beta-Alanine <=> AMP + Diphosphate + Pantothenate (R02473, EC 6.3.2.1). Catalysed by pantoate--beta-alanine ligase: panC (ECO26_0135).
L-Aspartate => beta-Alanine. L-Aspartate <=> beta-Alanine + CO2 (R00489, EC 4.1.1.11, 4.1.1.15). Catalysed by aspartate 1-decarboxylase: panD (ECO26_0133); glutamate decarboxylase: gadB (ECO26_2091), gadA (ECO26_4607).
5,6-Dihydrouracil <=> Uracil. 5,6-Dihydrouracil + NAD+ <=> Uracil + NADH + H+ (R00977, EC 1.3.1.1). Catalysed by dihydropyrimidine dehydrogenase (NAD+) subunit PreT: yeiT (ECO26_3058); dihydropyrimidine dehydrogenase (NAD+) subunit PreA: yeiA (ECO26_3059).
5,6-Dihydrouracil <=> 3-Ureidopropionate. 5,6-Dihydrouracil + H2O <=> 3-Ureidopropionate (R02269, EC 3.5.2.2). Catalysed by dihydropyrimidinase: hyuA (ECO26_3962).
4-Aminobutyraldehyde => 4-Aminobutanoate. 4-Aminobutyraldehyde + NAD+ + H2O <=> 4-Aminobutanoate + NADH + H+ (R02549, EC 1.2.1.19). Catalysed by aminobutyraldehyde dehydrogenase: ydcW (ECO26_2043).
1,3-Diaminopropane => 3-Aminopropanal. 1,3-Diaminopropane + Oxygen + H2O <=> 3-Aminopropanal + Ammonia + Hydrogen peroxide (R03139, EC 1.4.3.21). Catalysed by primary-amine oxidase: tynA (ECO26_1990).

This pathway is beta-Alanine metabolism - Escherichia coli O26:H11 11368 (EHEC).
KEGG pathway eoj00410
Class: Metabolism > Metabolism of other amino acids
